# Cardiolipin Biosynthesis CL(10:0/20:0/21:0/i-22:0) (SMP0178989)

Organism: Homo sapiens
Category: Metabolite Pathway / Metabolic

## Description
Cardiolipin (CL) is an important component of the inner mitochondrial membrane where it constitutes about 20% of the total lipid composition. It is essential for the optimal function of numerous enzymes that are involved in mitochondrial energy metabolism (Wikipedia). Cardiolipin biosynthesis occurs mainly in the mitochondria, but there also exists an alternative synthesis route for CDP-diacylglycerol that takes place in the endoplasmic reticulum. This second route may supplement this pathway. All membrane-localized enzymes are coloured dark green in the image. First, dihydroxyacetone phosphate (or glycerone phosphate) from glycolysis is used by the cytosolic enzyme glycerol-3-phosphate dehydrogenase [NAD(+)] to synthesize sn-glycerol 3-phosphate. Second, the mitochondrial outer membrane enzyme glycerol-3-phosphate acyltransferase esterifies an acyl-group to the sn-1 position of sn-glycerol 3-phosphate to form 1-acyl-sn-glycerol 3-phosphate (lysophosphatidic acid or LPA). Third, the enzyme 1-acyl-sn-glycerol-3-phosphate acyltransferase converts LPA into phosphatidic acid (PA or 1,2-diacyl-sn-glycerol 3-phosphate) by esterifying an acyl-group to the sn-2 position of the glycerol backbone. PA is then transferred to the inner mitochondrial membrane to continue cardiolipin synthesis. Fourth, magnesium-dependent phosphatidate cytidylyltransferase catalyzes the conversion of PA into CDP-diacylglycerol. Fifth, CDP-diacylglycerol--glycerol-3-phosphate 3-phosphatidyltransferase synthesizes phosphatidylglycerophosphate (PGP). Sixth, phosphatidylglycerophosphatase and protein-tyrosine phosphatase dephosphorylates PGP to form phosphatidylglycerol (PG). Last, cardiolipin synthase catalyzes the synthesis of cardiolipin by transferring a phosphatidyl group from a second CDP-diacylglycerol to PG. It requires a divalent metal cation cofactor.

## References
PMID 16678169, PMID 21173190, PMID 22409430, PMID 16460752, PMID 24549054, PMID 7772607, PMID 14702039, PMID 17974005